A KEGG organism pathway
Organism: Staphylococcus aureus subsp. aureus ST228/18412 (MRSA) (Prokaryotes > Bacteria > Bacilli > Staphylococcus)
Derived from the reference map by orthology, which does not show that the pathway is active here.

[Reaction sequence 1 (genes listed for only part of it)]
Step 1: L-Histidine => Urocanate. L-Histidine <=> Urocanate + Ammonia (R01168, EC 4.3.1.3). Catalysed by histidine ammonia-lyase: hutH (SAI7S6_1000070).
Step 2: Urocanate => 4-Imidazolone-5-propanoate. 4-Imidazolone-5-propanoate <=> Urocanate + H2O (R02914, EC 4.2.1.49). Catalysed by urocanate hydratase: hutU (SAI7S6_1017240).
Step 3: 4-Imidazolone-5-propanoate => N-Formimino-L-glutamate. 4-Imidazolone-5-propanoate + H2O <=> N-Formimino-L-glutamate (R02288, EC 3.5.2.7). Catalysed by imidazolonepropionase: hutI (SAI7S6_1017230).
Step 4: N-Formimino-L-glutamate => N-Formyl-L-glutamate. Reaction R02286. No gene is listed for this step.
Step 5: N-Formyl-L-glutamate => L-Glutamate. Reaction R00525. No gene is listed for this step.
* Alternative to steps 4-5: N-Formimino-L-glutamate => L-Glutamate. N-Formimino-L-glutamate + H2O <=> L-Glutamate + Formamide (R02285, EC 3.5.3.8). Catalysed by formiminoglutamase: hutG (SAI7S6_1017270).

[Reaction sequence 2 (genes listed for only part of it)]
Step 1: 5-Phospho-alpha-D-ribose 1-diphosphate <=> 1-(5-Phospho-D-ribosyl)-ATP. 1-(5-Phospho-D-ribosyl)-ATP + Diphosphate <=> ATP + 5-Phospho-alpha-D-ribose 1-diphosphate (R01071, EC 2.4.2.17). Catalysed by ATP phosphoribosyltransferase: hisG (SAI7S6_1020110).
Step 2: 1-(5-Phospho-D-ribosyl)-ATP => Phosphoribosyl-AMP. 1-(5-Phospho-D-ribosyl)-ATP + H2O <=> Phosphoribosyl-AMP + Diphosphate (R04035, EC 3.6.1.31). Catalysed by phosphoribosyl-AMP cyclohydrolase / phosphoribosyl-ATP pyrophosphohydrolase: hisI (SAI7S6_1020040).
Step 3: Phosphoribosyl-AMP => 5-(5-Phospho-D-ribosylaminoformimino)-1-(5-phosphoribosyl)-imidazole-4-carboxamide. Phosphoribosyl-AMP + H2O <=> 5-(5-Phospho-D-ribosylaminoformimino)-1-(5-phosphoribosyl)-imidazole-4-carboxamide (R04037, EC 3.5.4.19). Catalysed by phosphoribosyl-AMP cyclohydrolase / phosphoribosyl-ATP pyrophosphohydrolase: hisI.
Step 4: 5-(5-Phospho-D-ribosylaminoformimino)-1-(5-phosphoribosyl)-imidazole-4-carboxamide <=> N-(5'-Phospho-D-1'-ribulosylformimino)-5-amino-1-(5''-phospho-D-ribosyl)-4-imidazolecarboxamide (R04640, EC 5.3.1.16). Catalysed by phosphoribosylformimino-5-aminoimidazole carboxamide ribotide isomerase: hisA (SAI7S6_1020060).
Step 5: N-(5'-Phospho-D-1'-ribulosylformimino)-5-amino-1-(5''-phospho-D-ribosyl)-4-imidazolecarboxamide => D-erythro-1-(Imidazol-4-yl)glycerol 3-phosphate. N-(5'-Phospho-D-1'-ribulosylformimino)-5-amino-1-(5''-phospho-D-ribosyl)-4-imidazolecarboxamide + L-Glutamine <=> D-erythro-1-(Imidazol-4-yl)glycerol 3-phosphate + 1-(5'-Phosphoribosyl)-5-amino-4-imidazolecarboxamide + L-Glutamate (R04558, EC 4.3.2.10). Catalysed by imidazole glycerol-phosphate synthase subunit HisF: hisF (SAI7S6_1020050); imidazole glycerol-phosphate synthase subunit HisH: hisH (SAI7S6_1020070).
Step 6: D-erythro-1-(Imidazol-4-yl)glycerol 3-phosphate => 3-(Imidazol-4-yl)-2-oxopropyl phosphate. D-erythro-1-(Imidazol-4-yl)glycerol 3-phosphate <=> 3-(Imidazol-4-yl)-2-oxopropyl phosphate + H2O (R03457, EC 4.2.1.19). Catalysed by imidazoleglycerol-phosphate dehydratase: hisB (SAI7S6_1020080).
Step 7: 3-(Imidazol-4-yl)-2-oxopropyl phosphate <=> L-Histidinol phosphate. L-Histidinol phosphate + 2-Oxoglutarate <=> 3-(Imidazol-4-yl)-2-oxopropyl phosphate + L-Glutamate (R03243, EC 2.6.1.9). Catalysed by histidinol-phosphate aminotransferase: hisC (SAI7S6_1005620), SAI7S6_1020090.
Step 8: L-Histidinol phosphate => L-Histidinol. Reaction R03013. No gene is listed for this step.
Step 9: L-Histidinol => L-Histidinal. L-Histidinol + NAD+ <=> L-Histidinal + NADH + H+ (R03012, EC 1.1.1.23). Catalysed by histidinol dehydrogenase: hisD (SAI7S6_1020100).
Step 10: L-Histidinal => L-Histidine. L-Histidinal + H2O + NAD+ <=> L-Histidine + NADH + H+ (R01163, EC 1.1.1.23). Catalysed by histidinol dehydrogenase: hisD.

[Further reactions]
* Imidazole-4-acetaldehyde => Imidazole-4-acetate. Imidazole-4-acetaldehyde + NAD+ + H2O <=> Imidazole-4-acetate + NADH + H+ (R04065, EC 1.2.1.3). Catalysed by aldehyde dehydrogenase (NAD+): SAI7S6_1001200, SAI7S6_1015640.

The pathway described above: Histidine metabolism - Staphylococcus aureus subsp. aureus ST228/18412 (MRSA)
KEGG pathway sauv00340
Class: Metabolism > Amino acid metabolism

[Modules complete in this genome]
* Histidine degradation, histidine => N-formiminoglutamate => glutamate (M00045)
